One subsystem of YL2 (AGStecher/OMM12-Resource), a genome-scale metabolic model of Bifidobacterium animalis: 3 reactions and 2 genes.

- ATP + L-Glutamate ⇌ ADP + L-Glutamyl 5-phosphate in the cytosol. ATP:L-glutamate 5-phosphotransferase (EC 2.7.2.11), encoded by QQQ90625_1. KEGG R00239; MetaNetX MNXR100277.
- H+ + NADPH + L-Glutamyl 5-phosphate → Phosphate + NADP + L-Glutamate5-semialdehyde in the cytosol. L-glutamate-5-semialdehyde:NADP+ 5-oxidoreductase (phosphorylating) (EC 1.2.1.41), encoded by QQQ90242_1. KEGG R03313; MetaNetX MNXR99896.
- NADPH + L-Glutamyl 1-phosphate → Phosphate + NADP + L-Glutamate1-semialdehyde in the cytosol. (S)-4-Amino-5-oxopentanoate:NADP+ 5-oxidoreductase (EC 1.2.1.41), encoded by QQQ90242_1.

Subsystem: L-ornithine biosynthesis II